1896979.0 (lanl/friendlyNets): ubiquinol-8 biosynthesis (eukaryotic)
Organism: Clostridium sp. 27_14
3 reactions.
The model file names no subsystems; reactions are grouped by the subsystem or pathway that their identifiers have in BiGG, VMH, KEGG or MetaCyc, so a group may be only a fragment of its pathway.

reaction | equation | compartment | EC | gene rule | PMID
RXN-9277 | NADPH + O2 + H+ + 3-Octaprenyl-4-hydroxybenzoate → 3,4-dihydroxy-5-all-trans-octaprenylbenzoate + H2O + NADP | cytosol | 1.14.13.- | - | -
3-octaprenyl-4,5-dihydroxybenzoate methyltransferase | S-Adenosyl-L-methionine + 3,4-dihydroxy-5-all-trans-octaprenylbenzoate → S-Adenosyl-homocysteine + H+ + 3-(3,7,11,15,19,23-octamethyltetracosa-2,6,10,14,18,22-hexaenyl) -4-hydroxy-5-methoxy-benzoic acid | cytosol | 2.1.1.114 | - | -
RXN-9283 | 3-(3,7,11,15,19,23-octamethyltetracosa-2,6,10,14,18,22-hexaenyl) -4-hydroxy-5-methoxy-benzoic acid + H+ → CO2 + 2-Octaprenyl-6-methoxyphenol | cytosol | 4.1.1.- | - | -